# ABC transporters - Corynebacterium pseudotuberculosis 316
KEGG pathway cpg02010
Organism: Corynebacterium pseudotuberculosis 316 (Prokaryotes > Bacteria > Actinomycetota > Corynebacterium)
Genes are placed on KEGG's reference pathway by orthology. The organism may not use every step.
Class: Environmental Information Processing > Membrane transport

[Interactions and regulation (reference wiring, genes placed by orthology)]
Orthophosphate is linked to the complex of CP316_08870 [pstB] + pstA + pstC (relation type not given).
Lipopolysaccharide is linked to the complex of CP316_00645 [wzt] + CP316_00650 [wzm] (relation type not given).
Hemine is linked to the complex of CP316_10575 [hrtA] + CP316_10580 [hrtB] (relation type not given).
Fe3+ is linked to the complex of CP316_01005 [afuC] + CP316_01010 [afuB] + CP316_01015 [afuA] (relation type not given).
Molybdate is linked to the complex of CP316_01945 [modC] + modA (relation type not given).
L-Glutamate is linked to the complex of CP316_03390 [gluD] + CP316_03385 [gluC] + CP316_03380 [gluB] (relation type not given).
Maltose/Maltodextrin is linked to ugpC (relation type not given).
Betaine/Choline/L-Proline is linked to the complex of CP316_00345 [opuA] + CP316_00335 [opuBD]/CP316_00340 [opuBD] + CP316_00560 [opuC] (relation type not given).
Galactose oligosaccharide/Cyclomaltodextrin/Maltodextrin is linked to the complex of ugpC + CP316_02060 [ganQ] + CP316_02055 [ganP] + CP316_02050 [cycB] (relation type not given).
Melibiose/Raffinose/Isomaltotriose is linked to ugpC (relation type not given).
Mannitol/D-Sorbitol is linked to ugpC (relation type not given).
D-Methionine is linked to the complex of CP316_02340 [metN] + CP316_02335 [metI] + CP316_02345 [metQ]/CP316_02355 [metQ] (relation type not given).
Sucrose/Maltose/alpha,alpha-Trehalose is linked to ugpC (relation type not given).
Oligopeptide is linked to the complex of CP316_03970 [oppF] + CP316_03965 [oppC] + CP316_03960 [oppB] + CP316_03955 [oppA] (relation type not given).
alpha,alpha-Trehalose/Maltose is linked to the complex of CP316_02635 [thuG] + CP316_02640 [thuF] + CP316_02645 [thuE] (relation type not given).
Glutathione is linked to the complex of CP316_01885 [gsiA] + CP316_01890 [gsiD] + CP316_01895 [gsiC] + CP316_01880 [gsiB] (relation type not given).
Cellobiose is linked to ugpC (relation type not given).
alpha-1,5-L-Arabinobiose/alpha-1,5-L-Arabinotriose/alpha-1,5-L-Arabinotetraose is linked to ugpC (relation type not given).
Chitobiose is linked to ugpC (relation type not given).
Coelichelin/Fe-enterobactin is linked to the complex of CP316_00195 [fagD] + CP316_00190 [fepD] + CP316_00180 [fepC] + CP316_00185 [fepG] (relation type not given).
D-Glucose/D-Mannose is linked to ugpC (relation type not given).
Zinc cation/Manganese/Fe2+ is linked to the complex of CP316_00620 [troB] + CP316_00630 [troD] + CP316_00625 [troC] + CP316_00615 [troA]/CP316_00635 [troA] (relation type not given).
Biotin is linked to the complex of CP316_06500 [bioN] + CP316_06495 [bioM] + CP316_06490 [bioY] (relation type not given).
Biotin is linked to the complex of CP316_03940 [ecfT] + CP316_06490 [bioY] (relation type not given).

[Genes]
modA (CP316_01950): molybdate ABC transporter substrate-binding protein [K02020]
CP316_01945: ATP-binding cassette domain-containing protein [K02017; EC 7.3.2.5]
CP316_01015: extracellular solute-binding protein [K02012]
CP316_01010: ABC transporter permease subunit [K02011]
CP316_01005: ATP-binding cassette domain-containing protein [K02010; EC 7.2.2.7]
CP316_00560: glycine/betaine ABC transporter [K05845]
CP316_00335: ABC transporter permease subunit [K05846]
CP316_00340: ABC transporter permease subunit [K05846]
CP316_00345: ATP-binding cassette domain-containing protein [K05847; EC 7.6.2.9]
ugpC (CP316_02080): sn-glycerol-3-phosphate ABC transporter ATP-binding protein UgpC [K10112; EC 7.5.2.-]
CP316_02050: extracellular solute-binding protein [K15770]
CP316_02055: ABC transporter permease subunit [K15771]
CP316_02060: ABC transporter permease subunit [K15772]
CP316_02645: extracellular solute-binding protein [K10236]
CP316_02640: ABC transporter permease subunit [K10237]
CP316_02635: ABC transporter permease subunit [K10238]
pstC (CP316_08880): phosphate ABC transporter permease subunit PstC [K02037]
pstA (CP316_08875): phosphate ABC transporter permease PstA [K02038]
CP316_08870: phosphate ABC transporter ATP-binding protein [K02036; EC 7.3.2.1]
CP316_03380: transporter substrate-binding domain-containing protein [K10005]
CP316_03385: ABC transporter permease subunit [K10006]
CP316_03390: ABC transporter permease subunit [K10007]
CP316_02345: methionine ABC transporter substrate-binding protein [K02073]
CP316_02355: methionine ABC transporter substrate-binding protein [K02073]
CP316_02335: ABC transporter permease subunit [K02072]
CP316_02340: ATP-binding cassette domain-containing protein [K02071]
CP316_03955: ABC transporter substrate-binding protein [K15580]
CP316_03960: ABC transporter permease subunit [K15581]
CP316_03965: ABC transporter permease subunit [K15582]
CP316_03970: dipeptide ABC transporter ATP-binding protein [K10823]
CP316_01880: ABC transporter family substrate-binding protein [K13889]
CP316_01895: ABC transporter permease subunit [K13890]
CP316_01890: ABC transporter permease subunit [K13891]
CP316_01885: dipeptide ABC transporter ATP-binding protein [K13892]
CP316_00195: ABC transporter substrate-binding protein [K25286]
CP316_00190: iron chelate uptake ABC transporter family permease subunit [K23186]
CP316_00185: iron chelate uptake ABC transporter family permease subunit [K23187]
CP316_00180: ATP-binding cassette domain-containing protein [K23188; EC 7.2.2.17, 7.2.2.-]
CP316_00615: zinc ABC transporter solute-binding protein [K11707]
CP316_00635: zinc ABC transporter solute-binding protein [K11707]
CP316_00625: metal ABC transporter permease [K11708]
CP316_00630: metal ABC transporter permease [K11709]
CP316_00620: ATP-binding cassette domain-containing protein [K11710; EC 7.2.2.5]
CP316_06490: biotin transporter BioY [K03523]
CP316_06500: energy-coupling factor transporter transmembrane protein EcfT [K16783]
CP316_06495: ATP-binding cassette domain-containing protein [K16784; EC 7.6.2.-]
CP316_03940: energy-coupling factor transporter transmembrane protein EcfT [K16785]
CP316_00650: ABC transporter permease [K09690]
CP316_00645: ATP-binding cassette domain-containing protein [K09691; EC 7.5.2.14]
CP316_10580: FtsX-like permease family protein [K09813]
CP316_10575: ATP-binding cassette domain-containing protein [K09814; EC 7.6.2.-]
CP316_03030: FtsX-like permease family protein [K09811]
ftsE (CP316_03025): cell division ATP-binding protein FtsE [K09812]
cydC (CP316_08845): thiol reductant ABC exporter subunit CydC [K16012]
CP316_08840: ATP-binding cassette domain-containing protein [K16013]
